AGORA2 Erysipelatoclostridium nov ERR2221185: Nucleotide salvage pathway
Organism: Erysipelatoclostridium nov ERR2221185
4 reactions and 3 genes.

1. Adenine Phosphoribosyltransferase, EC 2.4.2.7, 2.4.2.8
   Adenine + 5-Phospho-alpha-D-ribose 1-diphosphate -> AMP + Diphosphate  (cytosol)
   Genes: ERR2221185.contigs.RAST.CDS.1642
   Rhea 16612; KEGG R00190; MetaNetX MNXR95482

2. Guanine Phosphoribosyltransferase, EC 2.4.2.22, 2.4.2.7, 2.4.2.8
   Guanine + 5-Phospho-alpha-D-ribose 1-diphosphate -> GMP + Diphosphate  (cytosol)
   Genes: ERR2221185.contigs.RAST.CDS.2659
   Rhea 25427; KEGG R01229; MetaNetX MNXR100409

3. Hypoxanthine Phosphoribosyltransferase (Hypoxanthine), EC 2.4.2.8
   Hypoxanthine + 5-Phospho-alpha-D-ribose 1-diphosphate -> IMP + Diphosphate  (cytosol)
   Genes: ERR2221185.contigs.RAST.CDS.2659
   Rhea 17976; KEGG R01132; MetaNetX MNXR100752

4. uracil phosphoribosyltransferase, EC 2.4.2.9
   5-Phospho-alpha-D-ribose 1-diphosphate + uracil -> Diphosphate + UMP  (cytosol)
   Genes: ERR2221185.contigs.RAST.CDS.312 and unknown gene
   KEGG R00966; MetaNetX MNXR105142

Genes: ERR2221185.contigs.RAST.CDS.1642, ERR2221185.contigs.RAST.CDS.2659, ERR2221185.contigs.RAST.CDS.312